Saccharomyces_cerevisiae_(baker's_yeast)_SEED_model (yw595/SEED): Reactions with no subsystem (part 1 of 2)
Organism: Saccharomyces cerevisiae
215 reactions and 95 genes.

1. L-sorbitol dehydrogenase (L-sorbose-producing), EC 1.1.1.14
   NAD + D-Gulitol <-> NADH + H+ + L-Sorbose  (cytosol)
   Genes: SOR1

2. glycogen (starch) synthase, EC 2.4.1.11
   H2O + UDP-glucose + amylose(n-1) <-> UDP + H+ + Amylose  (cytosol)
   Genes: YFR015CorYLR258W

3. 1,4-alpha-glucan branching enzyme, EC 2.4.1.18
   Amylose <-> Glycogen  (cytosol)
   Genes: GLC3

4. glycogen synthase (UDPGlc), EC 2.4.1.11
   UDP-glucose + glycogen(n-1) <-> UDP + Glycogen  (cytosol)
   Genes: YFR015CorYLR258W

5. cpd00155 phosphorylase
   Phosphate + H+ + Glycogen <-> Glucose-1-phosphate + glycogen(n-1)  (cytosol)
   Genes: GPH1

6. 1,3-beta-glucan synthase, EC 2.4.1.34
   UDP-glucose -> UDP + H+ + 1,3-beta-Glucan  (cytosol)
   Genes: YCR034WandYGR032WorYCR034WandYLR342WorYCR034WandYMR306W

7. methyisocitrate lyase, mitochondrial, EC 4.1.3.30
   2-Methylcitrate <-> Pyruvate + Succinate  (cytosol)
   Genes: ICL2

8. succinate dehydrogenase (ubiquinone-6), mitochondrial, EC 1.3.5.1
   Succinate + Ubiquinone-6 <-> Fumarate + Ubiquinol-6  (cytosol)
   Genes: TCAYDR178WandYKL141WandYKL148CandYLL041CorYKL141WandYKL148CandYLL041CandYLR164WorYDR178WandYKL148CandYLL041CandYMR118CorYDR178WandYJL045WandYKL141WandYLL041C

9. O-Succinyl-L-homoserine succinate-lyase (adding cysteine), EC 4.2.99.9
   Succinate + Cystathionine <-> L-Cysteine + O-Succinyl-L-homoserine  (cytosol)
   Genes: unknown gene

10. thiazole phosphate synthesis (ribose 5-phosphate), yeast-specifc
   Glycine + H+ + L-Cysteine + ribose-5-phosphate + O-Acetyl-L-homoserine -> 3 H2O + CO2 + NH3 + Pyruvate + Acetate + GABA + 4-Methyl-5--2-phosphoethyl-thiazole  (cytosol)
   Genes: unknown gene

11. thiazole phosphate synthesis (xylulose 5-phosphate), yeast-specific
   Glycine + H+ + L-Cysteine + D-Xylulose5-phosphate + O-Acetyl-L-homoserine -> 3 H2O + CO2 + NH3 + Pyruvate + Acetate + GABA + 4-Methyl-5--2-phosphoethyl-thiazole  (cytosol)
   Genes: unknown gene

12. D-Arabinose:NADP+ 1-oxidoreductase, EC 1.1.1.117
   NADP + D-Arabinose <-> NADPH + H+ + D-Arabinono-1,4-lactone  (cytosol)
   Genes: ARA1

13. D-Arabinose:NAD+ 1-oxidoreductase, EC 1.1.1.116
   NAD + D-Arabinose <-> NADH + H+ + D-Arabinono-1,4-lactone  (cytosol)
   Genes: ARA1

14. glutamate-5-semialdehyde dehydrogenase, EC 1.2.1.41
   NADH + L-Glutamyl 5-phosphate -> NAD + Phosphate + L-Glutamate5-semialdehyde  (cytosol)
   Genes: PRO2

15. D1-pyrroline-5-carboxylate dehydrogenase, mitochondrial, EC 1.5.1.12
   H2O + NADP + L-Glutamate5-semialdehyde <-> NADPH + L-Glutamate + 2 H+  (cytosol)
   Genes: PUT2

16. 4-Hydroxy-L-glutamate:2-oxoglutarate aminotransferase, EC 2.6.1.23
   2-Oxoglutarate + 4-Hydroxy-L-glutamate <-> L-Glutamate + 4-Hydroxy-2-oxoglutarate  (cytosol)
   Genes: AAT2

17. 4-Hydroxy-L-glutamate:2-oxoglutarate aminotransferase, EC 2.6.1.23
   2-Oxoglutarate + 4-Hydroxy-L-glutamate <-> L-Glutamate + 4-Hydroxy-2-oxoglutarate  (cytosol)
   Genes: AAT2

18. 4-Hydroxy-L-glutamate:2-oxoglutarate aminotransferase, EC 2.6.1.23
   2-Oxoglutarate + 4-Hydroxy-L-glutamate <-> L-Glutamate + 4-Hydroxy-2-oxoglutarate  (cytosol)
   Genes: AAT2

19. citrate hydro-lyase, EC 4.2.1.3
   Citrate <-> Isocitrate  (cytosol)
   Genes: TCAYLR304CorYJL200C

20. citrate hydro-lyase, EC 4.2.1.3
   Citrate <-> Isocitrate  (cytosol)
   Genes: TCAYLR304CorYJL200C

21. fatty acyl-ACP synthase (n-C8:0ACP), mitochondrial, lumped reaction
   6 NADPH + 9 H+ + 3 Malonyl-acyl-carrierprotein- + Acetyl-ACP -> 3 H2O + 6 NADP + 3 CO2 + Octanoyl-ACP + 3 ACP  (cytosol)
   Genes: YKL192CandYER061CandYOR221CandYKL055C

22. fatty-acyl-ACP synthase (n-C10:0ACP), mitochondrial
   2 NADPH + 3 H+ + Octanoyl-ACP + Malonyl-acyl-carrierprotein- -> H2O + 2 NADP + CO2 + Decanoyl-ACP + ACP  (cytosol)
   Genes: YKL192CandYER061CandYOR221CandYKL055C

23. fatty-acyl-ACP synthase (n-C12:0ACP), mitochondrial
   2 NADPH + 3 H+ + Decanoyl-ACP + Malonyl-acyl-carrierprotein- -> H2O + 2 NADP + CO2 + Dodecanoyl-ACP + ACP  (cytosol)
   Genes: YKL192CandYER061CandYOR221CandYKL055C

24. fatty-acyl-ACP synthase (n-C14:1ACP), mitochondrial
   3 NADPH + O2 + 4 H+ + Dodecanoyl-ACP + Malonyl-acyl-carrierprotein- -> 3 H2O + 3 NADP + CO2 + ACP + Tetradecenoyl-ACP  (cytosol)
   Genes: YKL192CandYER061CandYOR221CandYKL055C

25. fatty-acyl-ACP hydrolase, EC 3.1.2.14
   H2O + Tetradecenoyl-ACP -> H+ + ACP + tetradecenoate  (cytosol)
   Genes: YKL182WandYPL231W

26. fatty-acid--CoA ligase (tetradecenoate), peroxisomal, EC 6.2.1.3
   ATP + CoA + H+ + tetradecenoate <-> PPi + AMP + Tetradecenoyl-CoA  (cytosol)
   Genes: FAA2

27. fatty-acid--CoA ligase (tetradecenoate), peroxisomal, EC 6.2.1.3
   ATP + CoA + H+ + tetradecenoate <-> PPi + AMP + Tetradecenoyl-CoA  (cytosol)
   Genes: FAA2

28. Fatty acid oxidation (double bond on odd num. carbon), peroxisomal
   6 H2O + 6 NAD + 5 O2 + 6 CoA + Tetradecenoyl-CoA <-> 6 NADH + 7 Acetyl-CoA + 5 H2O2 + 6 H+  (cytosol)
   Genes: unknown gene

29. Acetyl-CoA:carnitine O-acetyltransferase, EC 2.3.1.7
   Acetyl-CoA + Carnitine -> CoA + O-Acetylcarnitine  (cytosol)
   Genes: CAT2

30. Acetyl-CoA:carnitine O-acetyltransferase, EC 2.3.1.7
   Acetyl-CoA + Carnitine -> CoA + O-Acetylcarnitine  (cytosol)
   Genes: CAT2

31. Acetyl-CoA:carnitine O-acetyltransferase, EC 2.3.1.7
   Acetyl-CoA + Carnitine -> CoA + O-Acetylcarnitine  (cytosol)
   Genes: CAT2

32. fatty acid synthase (n-C8:0), lumped reaction, EC 2.3.1.85
   6 NADPH + Acetyl-CoA + 8 H+ + 3 Malonyl-CoA -> 2 H2O + 6 NADP + 4 CoA + 3 CO2 + octanoate  (cytosol)
   Genes: YGR037CandYNR016CandYKL182WandYPL231W

33. fatty acid synthase (n-C10:0), EC 2.3.1.85
   2 NADPH + 3 H+ + Malonyl-CoA + octanoate -> H2O + 2 NADP + CoA + CO2 + Decanoate  (cytosol)
   Genes: YGR037CandYNR016CandYKL182WandYPL231W

34. fatty acid synthase (n-C12:0), EC 2.3.1.85
   2 NADPH + 3 H+ + Malonyl-CoA + Decanoate -> H2O + 2 NADP + CoA + CO2 + ddca  (cytosol)
   Genes: YGR037CandYNR016CandYKL182WandYPL231W

35. fatty acid synthase (n-C14:0), EC 2.3.1.85
   2 NADPH + 3 H+ + Malonyl-CoA + ddca -> H2O + 2 NADP + CoA + CO2 + Myristic acid  (cytosol)
   Genes: YGR037CandYNR016CandYKL182WandYPL231W

36. fatty acid synthase (n-C16:0), EC 2.3.1.85
   2 NADPH + 3 H+ + Malonyl-CoA + Myristic acid -> H2O + 2 NADP + CoA + CO2 + Palmitate  (cytosol)
   Genes: YGR037CandYNR016CandYKL182WandYPL231W

37. fatty acid synthase (n-C18:0), EC 2.3.1.85
   2 NADPH + 3 H+ + Malonyl-CoA + Palmitate -> H2O + 2 NADP + CoA + CO2 + ocdca  (cytosol)
   Genes: YGR037CandYNR016CandYKL182WandYPL231W

38. fatty acid synthase (n-C24:0), lumped reaction, EC 2.3.1.85
   6 NADPH + 9 H+ + 3 Malonyl-CoA + ocdca -> 3 H2O + 6 NADP + 3 CoA + 3 CO2 + tetracosanoate  (cytosol)
   Genes: ELO2

39. fatty acid synthase (n-C26:0), EC 2.3.1.85
   2 NADPH + 3 H+ + Malonyl-CoA + tetracosanoate -> H2O + 2 NADP + CoA + CO2 + hexacosanoate  (cytosol)
   Genes: ELO3

40. fatty-acid--CoA ligase (n-C26:0), peroxisomal, EC 6.2.1.3
   ATP + CoA + H+ + hexacosanoate -> PPi + AMP + Hexacosanoyl-CoA  (cytosol)
   Genes: FAT1

41. acyl-CoA oxidase (hexacanoyl-CoA), peroxisomal, EC 1.3.3.6
   O2 + Hexacosanoyl-CoA <-> H2O2 + trans-Hexacos-2-enoyl-CoA  (cytosol)
   Genes: POX1

42. 3-hydroxyacyl-CoA dehydratase (3-hydroxyhexacosyl-CoA), peroxisomal, EC 4.2.1.17
   H2O + trans-Hexacos-2-enoyl-CoA <-> (S)-3-Hydroxyhexacosyl-CoA  (cytosol)
   Genes: FOX2

43. 3-hydroxyacyl-CoA dehydrogenase (3-oxohexacosyl-CoA), peroxisomal, EC 1.1.1.35
   NAD + (S)-3-Hydroxyhexacosyl-CoA <-> NADH + H+ + 3-Oxohexacosyl-CoA  (cytosol)
   Genes: FOX2

44. acetyl-CoA acyltransferase (tetracosanoyl-CoA), peroxisomal, EC 2.3.1.16
   CoA + 3-Oxohexacosyl-CoA <-> Acetyl-CoA + Lignoceroyl-CoA  (cytosol)
   Genes: POT1

45. fatty acyl-CoA synthase (n-C8:0CoA), lumped reaction, EC 2.3.1.86
   6 NADPH + Acetyl-CoA + 9 H+ + 3 Malonyl-CoA -> 3 H2O + 6 NADP + 3 CoA + 3 CO2 + Octanoyl-CoA  (cytosol)
   Genes: YGR037CandYNR016CandYKL182WandYPL231W

46. fatty acyl-CoA synthase (n-C10:0CoA), EC 2.3.1.86
   2 NADPH + 3 H+ + Malonyl-CoA + Octanoyl-CoA -> H2O + 2 NADP + CoA + CO2 + Decanoyl-CoA  (cytosol)
   Genes: YGR037CandYNR016CandYKL182WandYPL231W

47. fatty-acyl-CoA synthase (n-C12:0CoA), EC 2.3.1.86
   2 NADPH + 3 H+ + Malonyl-CoA + Decanoyl-CoA -> H2O + 2 NADP + CoA + CO2 + Lauroyl-CoA  (cytosol)
   Genes: YGR037CandYNR016CandYKL182WandYPL231W

48. fatty-acyl-CoA synthase (n-C14:0CoA), EC 2.3.1.86
   2 NADPH + 3 H+ + Malonyl-CoA + Lauroyl-CoA -> H2O + 2 NADP + CoA + CO2 + Myristoyl-CoA  (cytosol)
   Genes: YGR037CandYNR016CandYKL182WandYPL231W

49. fatty-acyl-CoA synthase (n-C16:0CoA), EC 2.3.1.86
   2 NADPH + 3 H+ + Malonyl-CoA + Myristoyl-CoA -> H2O + 2 NADP + CoA + CO2 + Palmitoyl-CoA  (cytosol)
   Genes: YGR037CandYNR016CandYKL182WandYPL231W

50. fatty-acyl-CoA synthase (n-C18:0CoA), EC 2.3.1.86
   2 NADPH + 3 H+ + Malonyl-CoA + Palmitoyl-CoA -> H2O + 2 NADP + CoA + CO2 + strcoa  (cytosol)
   Genes: YGR037CandYNR016CandYKL182WandYPL231W

51. stearoyl-CoA desaturase (n-C18:0CoA -> n-C18:1CoA), EC 1.14.19.1
   NADPH + O2 + H+ + strcoa -> 2 H2O + NADP + Octadecenoyl-CoA  (cytosol)
   Genes: OLE1

52. Oleoyl-CoA desaturase (n-C18:1CoA -> n-C18:2CoA), EC 1.14.19.1
   NADPH + O2 + H+ + Octadecenoyl-CoA -> 2 H2O + NADP + Octadecynoyl-CoA  (cytosol)
   Genes: unknown gene

53. Fatty acid oxidation (double bonds on odd num. carbon), peroxisomal
   8 H2O + 8 NAD + 6 O2 + 8 CoA + Octadecynoyl-CoA -> 8 NADH + 9 Acetyl-CoA + 6 H2O2 + 8 H+  (cytosol)
   Genes: unknown gene

54. fatty acid oxidation (octanoyl-CoA), peroxisomal
   3 H2O + 3 NAD + 3 O2 + 3 CoA + Octanoyl-CoA <-> 3 NADH + 4 Acetyl-CoA + 3 H2O2 + 3 H+  (cytosol)
   Genes: unknown gene

55. fatty acid oxidation (tetradecansoyl-CoA), peroxisomal
   3 H2O + 3 NAD + 3 O2 + 3 CoA + Lignoceroyl-CoA <-> 3 NADH + 3 Acetyl-CoA + 3 H2O2 + 3 H+ + strcoa  (cytosol)
   Genes: unknown gene

56. Fatty acid oxidation (double bond on odd num. carbon), peroxisomal
   8 H2O + 8 NAD + 7 O2 + 8 CoA + Octadecenoyl-CoA <-> 8 NADH + 9 Acetyl-CoA + 7 H2O2 + 8 H+  (cytosol)
   Genes: unknown gene

57. Fatty acid oxidation (double bond on even num. carbon), peroxisomal
   8 H2O + 8 NAD + NADPH + 8 O2 + 8 CoA + Octadecenoyl-CoA <-> 8 NADH + NADP + 9 Acetyl-CoA + 8 H2O2 + 7 H+  (cytosol)
   Genes: unknown gene

58. Fatty acid oxidation (double bond on odd num. carbon), peroxisomal
   7 H2O + 7 NAD + 6 O2 + 7 CoA + Hexadecenoyl-CoA <-> 7 NADH + 8 Acetyl-CoA + 6 H2O2 + 7 H+  (cytosol)
   Genes: unknown gene

59. Fatty acid oxidation (double bond on even num. carbon), peroxisomal
   7 H2O + 7 NAD + NADPH + 7 O2 + 7 CoA + Hexadecenoyl-CoA <-> 7 NADH + NADP + 8 Acetyl-CoA + 7 H2O2 + 6 H+  (cytosol)
   Genes: unknown gene

60. fatty acid oxidation (double bonds on even num. carbon), peroxisomal
   6 H2O + 6 NAD + NADPH + 6 O2 + 6 CoA + Tetradecenoyl-CoA <-> 6 NADH + NADP + 7 Acetyl-CoA + 6 H2O2 + 5 H+  (cytosol)
   Genes: unknown gene

61. 3-ketoacyl-CoA thiolase, EC 2.3.1.16
   CoA + 3-Oxostearoyl-CoA <-> Acetyl-CoA + Palmitoyl-CoA  (cytosol)
   Genes: POT1

62. Acetyl-CoA:carnitine O-acetyltransferase, EC 2.3.1.7
   Acetyl-CoA + Carnitine -> CoA + O-Acetylcarnitine  (cytosol)
   Genes: CAT2

63. Acetyl-CoA:peptide Nalpha-acetyltransferase, EC 2.3.1.88
   Acetyl-CoA + Peptide -> CoA + H+ + Nalpha-Acetylpeptide  (cytosol)
   Genes: YDL040CorYGR147C

64. Palmitoyl-CoA desaturase (n-C16:0CoA -> n-C16:1CoA), EC 1.14.19.1
   NADPH + O2 + H+ + Palmitoyl-CoA -> 2 H2O + NADP + Hexadecenoyl-CoA  (cytosol)
   Genes: OLE1

65. triglycerol synthesis
   0.27 Palmitoyl-CoA + 0.05 strcoa + 0.06 Lauroyl-CoA + 0.1 Myristoyl-CoA + 0.02 Decanoyl-CoA + 0.01 1,2-Diacylglycerol, yeast-specific + 0.17 Hexadecenoyl-CoA + 0.09 Octadecynoyl-CoA + 0.24 Octadecenoyl-CoA <-> CoA + 0.01 Triglyceride  (cytosol)
   Genes: unknown gene

66. glycerol 3-phosphate acyltransferase (glycerone phosphate), yeast-specific
   Glycerone-phosphate + 0.27 Palmitoyl-CoA + 0.05 strcoa + 0.06 Lauroyl-CoA + 0.1 Myristoyl-CoA + 0.02 Decanoyl-CoA + 0.17 Hexadecenoyl-CoA + 0.09 Octadecynoyl-CoA + 0.24 Octadecenoyl-CoA <-> CoA + 0.01 1-Acyl-glycerone 3-phosphate, yeast-specific  (cytosol)
   Genes: unknown gene

67. acyldihydroxyacetonephosphate reductase, yeast-specific
   NADPH + H+ + 0.01 1-Acyl-glycerone 3-phosphate, yeast-specific <-> NADP + 0.01 1-Acyl-sn-glycerol 3-phosphate  (cytosol)
   Genes: unknown gene

68. glycerol 3-phosphate acyltransferase (glycerol 3-phosphate), yeast-specific
   Glycerol-3-phosphate + 0.27 Palmitoyl-CoA + 0.05 strcoa + 0.06 Lauroyl-CoA + 0.1 Myristoyl-CoA + 0.02 Decanoyl-CoA + 0.17 Hexadecenoyl-CoA + 0.09 Octadecynoyl-CoA + 0.24 Octadecenoyl-CoA <-> CoA + 0.01 1-Acyl-sn-glycerol 3-phosphate  (cytosol)
   Genes: unknown gene

69. 1-Acyl-glycerol-3-phosphate acyltransferase, yeast-specific, EC 2.3.1.51
   0.27 Palmitoyl-CoA + 0.05 strcoa + 0.01 1-Acyl-sn-glycerol 3-phosphate + 0.06 Lauroyl-CoA + 0.1 Myristoyl-CoA + 0.02 Decanoyl-CoA + 0.17 Hexadecenoyl-CoA + 0.09 Octadecynoyl-CoA + 0.24 Octadecenoyl-CoA <-> CoA + 0.01 Phosphatidate, yeast-specific  (cytosol)
   Genes: SLC1

70. diacylglycerol pyrophosphate phosphatase, yeast-specific, EC 3.1.3.4
   H2O + 0.01 Phosphatidate, yeast-specific -> Phosphate + 0.01 1,2-Diacylglycerol, yeast-specific  (cytosol)
   Genes: YDR284CorYDR503C

71. mannose-(inositol-P)2-ceramide synthase (ceramide-3, 26C), yeast-specific
   0.01 1-Phosphatidyl-myo-inositol + 0.01 mannose-inositol phosphorylceramide, ceramide-3 (26C) <-> 0.01 1,2-Diacylglycerol, yeast-specific + 0.01 mannose-(inositol-P)2-ceramide, ceramide-3 (26C), yeast-specific  (cytosol)
   Genes: IPT1

72. mannose-(inositol-P)2-ceramide synthase (ceramide-3, 24C), yeast specific
   0.01 1-Phosphatidyl-myo-inositol + 0.01 mannose-inositol phosphorylceramide, ceramide-3 (24C), yeast-specific <-> 0.01 1,2-Diacylglycerol, yeast-specific + 0.01 mannose-(inositol-P)2-ceramide, ceramide-3 (24C), yeast-specific  (cytosol)
   Genes: IPT1

73. mannose-(inositol-P)2-ceramide synthase (ceramide-2, 24C), yeast-specific
   0.01 1-Phosphatidyl-myo-inositol + 0.01 mannose-inositol phosphorylceramide, ceramide-2 (26C), yeast-specific <-> 0.01 1,2-Diacylglycerol, yeast-specific + 0.01 mannose-(inositol-P)2-ceramide, ceramide-2 (26C), yeast-specific  (cytosol)
   Genes: IPT1

74. mannose-(inositol-P)2-ceramide synthase (ceramide-2, 26C), yeast specific
   0.01 1-Phosphatidyl-myo-inositol + 0.01 mannose-inositol phosphorylceramide, ceramide-2 (24C), yeast-specific <-> 0.01 1,2-Diacylglycerol, yeast-specific + 0.01 mannose-(inositol-P)2-ceramide, ceramide-2 (24C), yeast-specific  (cytosol)
   Genes: IPT1

75. mannose-(inositol-P)2-ceramide synthase (ceramide-1, 26C), yeast-specific
   0.01 1-Phosphatidyl-myo-inositol + 0.01 mannose-inositol phosphorylceramide, ceramide-1 (26C), yeast-specific <-> 0.01 1,2-Diacylglycerol, yeast-specific + 0.01 mannose-(inositol-P)2-ceramide, ceramide-1 (26C), yeast-specific  (cytosol)
   Genes: IPT1

76. mannose-(inositol-P)2-ceramide synthase (ceramide-1, 24C), yeast-specific
   0.01 1-Phosphatidyl-myo-inositol + 0.01 mannose-inositol phosphorylceramide, ceramide-1 (24C), yeast-specific <-> 0.01 1,2-Diacylglycerol, yeast-specific + 0.01 mannose-(inositol-P)2-ceramide, ceramide-1 (24C), yeast-specific  (cytosol)
   Genes: IPT1

77. Inositol phosphorylceramide synthase (ceramide-3, 26C), yeast-specific
   0.01 1,2-Diacylglycerol, yeast-specific + 0.01 Inositol phosphorylceramide, ceramide-3 (26C), yeast-specific -> 0.01 1-Phosphatidyl-myo-inositol + Ceramide-3 Phytosphingosine:n-C26:0OH)  (cytosol)
   Genes: AUR1

78. Inositol phosphorylceramide synthase (ceramide-3, 24C), yeast-specific
   0.01 1,2-Diacylglycerol, yeast-specific + 0.01 Inositol phosphorylceramide, ceramide-3 (24C), yeast-specific -> 0.01 1-Phosphatidyl-myo-inositol + Ceramide-3 Phytosphingosine:n-C24:0OH)  (cytosol)
   Genes: AUR1

79. Inositol phosphoryceramide synthase (ceramide-2, 26C), yeast-specific
   0.01 1,2-Diacylglycerol, yeast-specific + 0.01 Inositol phosphorylceramide, ceramide-2 (26C), yeast-specific -> 0.01 1-Phosphatidyl-myo-inositol + Ceramide-2 Phytosphingosine:n-C26:0)  (cytosol)
   Genes: AUR1

80. Ceramide-3 synthase (26C)
   NADPH + O2 + H+ + Ceramide-2 Phytosphingosine:n-C26:0) -> H2O + NADP + Ceramide-3 Phytosphingosine:n-C26:0OH)  (cytosol)
   Genes: SCS7

81. Inositol phosphorylceramide synthase (ceramide-2, 24C), yeast-specific
   0.01 1,2-Diacylglycerol, yeast-specific + 0.01 Inositol phosphorylceramide, ceramide-2 (24C), yeast-specific -> 0.01 1-Phosphatidyl-myo-inositol + Ceramide-2 Phytosphingosine:n-C24:0)  (cytosol)
   Genes: AUR1

82. Ceramide-3 synthase (24C)
   NADPH + O2 + H+ + Ceramide-2 Phytosphingosine:n-C24:0) -> H2O + NADP + Ceramide-3 Phytosphingosine:n-C24:0OH)  (cytosol)
   Genes: SCS7

83. Inositol phosphorylceramide synthase (ceramide-1, 26C), yeast-specific
   0.01 1,2-Diacylglycerol, yeast-specific + 0.01 Inositol phosphorylceramide, ceramide-1 (26C), yeast-specific -> 0.01 1-Phosphatidyl-myo-inositol + Ceramide-1 Sphinganine:n-C26:0)  (cytosol)
   Genes: AUR1

84. Ceramide-2' synthase (26C)
   NADPH + O2 + H+ + Ceramide-1 Sphinganine:n-C26:0) -> H2O + NADP + Ceramide-2' Sphinganine:n-C26:0OH)  (cytosol)
   Genes: SCS7

85. Ceramide-1 hydroxylase (26C)
   NADPH + O2 + H+ + Ceramide-1 Sphinganine:n-C26:0) -> H2O + NADP + Ceramide-2 Phytosphingosine:n-C26:0)  (cytosol)
   Genes: SUR2

86. Inositol phosphorylceramide synthase (ceramide-1, 24C), yeast-specific
   0.01 1,2-Diacylglycerol, yeast-specific + 0.01 Inositol phosphorylceramide, ceramide-1 (24C), yeast-specific -> 0.01 1-Phosphatidyl-myo-inositol + Ceramide-1 Sphinganine:n-C24:0)  (cytosol)
   Genes: AUR1

87. Ceramide-2' synthase (24C)
   NADPH + O2 + H+ + Ceramide-1 Sphinganine:n-C24:0) -> H2O + NADP + Ceramide-2' Sphinganine:n-C24:0OH)  (cytosol)
   Genes: SCS7

88. Ceramide-1 hydroxylase (24C)
   NADPH + O2 + H+ + Ceramide-1 Sphinganine:n-C24:0) -> H2O + NADP + Ceramide-2 Phytosphingosine:n-C24:0)  (cytosol)
   Genes: SUR2

89. Fatty acid oxidation (double bond on even and odd num. carbon), peroxisomal
   8 H2O + 8 NAD + NADPH + 7 O2 + 8 CoA + Octadecynoyl-CoA -> 8 NADH + NADP + 9 Acetyl-CoA + 7 H2O2 + 7 H+  (cytosol)
   Genes: unknown gene

90. Fatty acid oxidation (double bonds on even num. carbon), peroxisomal
   8 H2O + 8 NAD + 2 NADPH + 8 O2 + 8 CoA + Octadecynoyl-CoA -> 8 NADH + 2 NADP + 9 Acetyl-CoA + 8 H2O2 + 6 H+  (cytosol)
   Genes: unknown gene

91. Myristicoyl-CoA desaturase (n-C14:0CoA -> n-C14:1CoA), EC 1.14.19.1
   NADPH + O2 + H+ + Myristoyl-CoA -> 2 H2O + NADP + Tetradecenoyl-CoA  (cytosol)
   Genes: unknown gene

92. Tetradecanoyl-CoA:glycylpeptide N-tetradecanoyltransferase, EC 2.3.1.97
   Myristoyl-CoA + Glycylpeptide -> CoA + H+ + N-Tetradecanoylglycylpeptide  (cytosol)
   Genes: NMT1

93. Ceramide-2 synthase (24C)
   Phytosphingosine + Lignoceroyl-CoA -> CoA + H+ + Ceramide-2 Phytosphingosine:n-C24:0)  (cytosol)
   Genes: unknown gene

94. Ceramide-1 synthase (24C)
   Sphinganine + Lignoceroyl-CoA -> CoA + H+ + Ceramide-1 Sphinganine:n-C24:0)  (cytosol)
   Genes: unknown gene

95. Ceramide-2 synthase (26C)
   Phytosphingosine + Hexacosanoyl-CoA -> CoA + H+ + Ceramide-2 Phytosphingosine:n-C26:0)  (cytosol)
   Genes: unknown gene

96. Ceramide-1 synthase (26C)
   Sphinganine + Hexacosanoyl-CoA -> CoA + H+ + Ceramide-1 Sphinganine:n-C26:0)  (cytosol)
   Genes: unknown gene

97. fatty-acid--CoA ligase (n-C24:0), peroxisomal, EC 6.2.1.3
   ATP + CoA + H+ + tetracosanoate -> PPi + AMP + Lignoceroyl-CoA  (cytosol)
   Genes: FAT1

98. fatty-acyl-ACP synthase (n-C14:0ACP), mitochondrial
   2 NADPH + 3 H+ + Dodecanoyl-ACP + Malonyl-acyl-carrierprotein- -> H2O + 2 NADP + CO2 + Myristoyl-ACP + ACP  (cytosol)
   Genes: YKL192CandYER061CandYOR221CandYKL055C

99. fatty-acyl-ACP synthase (n-C16:1ACP), mitochondrial
   3 NADPH + O2 + 4 H+ + Myristoyl-ACP + Malonyl-acyl-carrierprotein- -> 3 H2O + 3 NADP + CO2 + ACP + Hexadecenoyl-ACP  (cytosol)
   Genes: YKL192CandYER061CandYOR221CandYKL055C

100. fatty-acyl-ACP hydrolase, EC 3.1.2.14
   H2O + Hexadecenoyl-ACP -> H+ + ACP + hexadecenoate  (cytosol)
   Genes: YKL182WandYPL231W

101. fatty-acid--CoA ligase (hexadecenoate), peroxisomal, EC 6.2.1.3
   ATP + CoA + H+ + hexadecenoate -> PPi + AMP + Hexadecenoyl-CoA  (cytosol)
   Genes: FAA2

102. fatty-acid--CoA ligase (hexadecenoate), peroxisomal, EC 6.2.1.3
   ATP + CoA + H+ + hexadecenoate -> PPi + AMP + Hexadecenoyl-CoA  (cytosol)
   Genes: FAA2

103. fatty-acyl-ACP synthase (n-C16:0ACP), mitochondrial
   2 NADPH + 3 H+ + Myristoyl-ACP + Malonyl-acyl-carrierprotein- -> H2O + 2 NADP + CO2 + ACP + Palmitoyl-ACP  (cytosol)
   Genes: YKL192CandYER061CandYOR221CandYKL055C